A KEGG organism pathway
Organism: Francisella tularensis subsp. holarctica VT68 (Prokaryotes > Bacteria > other Gammaproteobacteria > Francisella)
The steps and any description are KEGG's general ones. This genome's genes are matched to them by orthology.

Reactions:
* 3-Hydroxyanthranilate => Cinnavalininate. 2 3-Hydroxyanthranilate + 4 Oxygen <=> Cinnavalininate + 2 Superoxide + 2 Hydrogen peroxide + 2 H+ (R02670, EC 1.11.1.21). Catalysed by catalase-peroxidase: katG (CH67_1901).
* Indolepyruvate => Indole-3-acetaldehyde. Indolepyruvate <=> Indole-3-acetaldehyde + CO2 (R01974, EC 4.1.1.74). Catalysed by indolepyruvate decarboxylase: CH67_257.
* 2-Oxoadipate => Glutaryl-CoA. 2-Oxoadipate + CoA + NAD+ <=> Glutaryl-CoA + CO2 + NADH + H+ (R01933, EC 1.2.1.-). Catalysed by dihydrolipoyl dehydrogenase: lpdA (CH67_597); 2-oxoglutarate dehydrogenase E2 component (dihydrolipoamide succinyltransferase): sucB (CH67_52).

This pathway is Tryptophan metabolism - Francisella tularensis subsp. holarctica VT68.
KEGG pathway ftv00380
Class: Metabolism > Amino acid metabolism
